De Novo Triacylglycerol Biosynthesis TG(22:0/14:1(9Z)/20:3(8Z,11Z,14Z)) (PW143718)

Organism: Mus musculus
Category: Metabolic
Propagated by homology from PW036984

Summary:
A triglyceride (TG, triacylglycerol, TAG, or triacylglyceride) is an ester derived from glycerol and three fatty acids. Triglycerides are the main constituents of body fat in humans and other animals, as well as vegetable fat. They are also present in the blood to enable the bidirectional transference of adipose fat and blood glucose from the liver, and are a major component of human skin oils. (Wikipedia) De novo biosynthesis of triglycerides is also known as the phosphatidic acid pathway, and it is mainly associated with the liver and adipose tissue. All membrane-localized enzymes are coloured dark green in the image. First, dihydroxyacetone phosphate (or glycerone phosphate) from glycolysis is used by the cytosolic enzyme glycerol-3-phosphate dehydrogenase [NAD(+)] to synthesize sn-glycerol 3-phosphate. Second, the mitochondrial outer membrane enzyme glycerol-3-phosphate acyltransferase esterifies an acyl-group to the sn-1 position of sn-glycerol 3-phosphate to form 1-acyl-sn-glycerol 3-phosphate (lysophosphatidic acid or LPA). The next three steps are localized to the endoplasmic reticulum membrane. The enzyme 1-acyl-sn-glycerol-3-phosphate acyltransferase converts LPA into phosphatidic acid (1,2-diacyl-sn-glycerol 3-phosphate) by esterifying an acyl-group to the sn-2 position of the glycerol backbone. Next, magnesium-dependent phosphatidate phosphatase catalyzes the conversion of phosphatidic acid into diacylglycerol. Last, the enzyme diacylglycerol O-acyltransferase synthesizes triacylglycerol from diacylglycerol and a fatty acyl-CoA.

Reactions among these elements:
1. Dihydroxyacetone phosphate + NADH => Glycerol 3-phosphate + NAD; catalyst: Glycerol-3-phosphate dehydrogenase [NAD(+)], cytoplasmic (Gpd1)
2. Docosanoyl-CoA + Glycerol 3-phosphate => Coenzyme A + LysoPA(22:0/0:0); catalyst: Glycerol-3-phosphate acyltransferase (Gpam)
3. LysoPA(22:0/0:0) + Myristoleoyl-CoA => Coenzyme A + PA(22:0/14:1(9Z)); catalyst: 1-Acyl-sn-glycerol-3-phosphate acyltransferase
4. PA(22:0/14:1(9Z)) + Water => DG(22:0/14:1(9Z)/0:0) + Phosphate; catalyst: Phosphatidate phosphatase
5. DG(22:0/14:1(9Z)/0:0) + Dihomo-γ-Linolenoyl-CoA => TG(22:0/14:1(9Z)/20:3(8Z,11Z,14Z)) + Coenzyme A; catalyst: Diacylglycerol O-acyltransferase

Proteins:
Glycerol-3-phosphate dehydrogenase [NAD(+)], cytoplasmic (Gpd1, P13707); Glycerol-3-phosphate dehydrogenase [NAD(+)], cytoplasmic (Gpd1, Q5DTS5); Glycerol-3-phosphate acyltransferase; 1-acyl-sn-glycerol-3-phosphate acyltransferase

Genes in the diagram:
Gpam, Agpat1, Lpin1, Dgat1

Metabolites:
Coenzyme A; DG(22:0/14:1(9Z)/0:0); Dihomo-γ-Linolenoyl-CoA; Dihydroxyacetone phosphate; Docosanoyl-CoA; Glycerol 3-phosphate; Hydrogen Ion; LysoPA(22:0/0:0); Myristoleoyl-CoA; NAD; NADH; PA(22:0/14:1(9Z)); Phosphate; TG(22:0/14:1(9Z)/20:3(8Z,11Z,14Z)); Water